Valine, leucine and isoleucine biosynthesis in Synechococcus sp. (strain JA-2-3B'a(2-13))
Subsystem of Path2Models BMID000000140424, a genome-scale metabolic model of Synechococcus sp. (strain JA-2-3B'a(2-13)). It holds 23 reactions and 11 genes.
The model assigns no subsystems; reactions are grouped by the KEGG pathway of their KEGG reaction, so a group may be only a fragment of its pathway. Arrows are two-way because the pipeline did not curate directions.

1. R03898 (MNXR15483_i), EC 4.2.1.35
   H2O + citraconate(2-) <-> D-erythro-3-methylmalate(2-)  (intracellular)
   Genes: CYB_0327 or CYB_2021

2. (2R,3S)-3-methylmalate:NAD+ oxidoreductase (MNXR14719_i), EC 1.1.1.85, 1.1.1.n5
   NADH(2-) + CO(2) + 2-oxobutanoate <-> D-erythro-3-methylmalate(2-) + NAD(+)  (intracellular)
   Genes: CYB_1631

3. 3-Isopropylmalate:NAD+ oxidoreductase (MNXR3132_i), EC 1.1.1.85
   H(+) + NADH(2-) + (2S)-2-isopropyl-3-oxosuccinate(2-) <-> NAD(+) + (2R,3S)-3-isopropylmalate(2-)  (intracellular)
   Genes: CYB_1631

4. 3-Isopropylmalate hydro-lyase (MNXR3133_i), EC 4.2.1.33
   (2R,3S)-3-isopropylmalate(2-) <-> 2-isopropylmaleate(2-) + H2O  (intracellular)
   Genes: CYB_0327 or CYB_2021

5. 2-Isopropylmalate hydro-lyase (MNXR3134_i), EC 4.2.1.33
   (2S)-2-isopropylmalate(2-) <-> 2-isopropylmaleate(2-) + H2O  (intracellular)
   Genes: CYB_0327 or CYB_2021

6. L-leucine:NAD+ oxidoreductase (deaminating) (MNXR5732_i), EC 1.4.1.9
   H(+) + NADH(2-) + NH4(+) + 4-methyl-2-oxopentanoate <-> L-leucine zwitterion + H2O + NAD(+)  (intracellular)
   Genes: CYB_0479

7. L-Leucine:2-oxoglutarate aminotransferase (MNXR31792_i), EC 2.6.1.42, 2.6.1.6, 2.6.1.67
   4-methyl-2-oxopentanoate + L-glutamate <-> L-leucine zwitterion + 2-oxoglutarate  (intracellular)
   Genes: CYB_0479

8. L-Valine:2-oxoglutarate aminotransferase (MNXR32586_i), EC 2.6.1.42, 2.6.1.6
   3-methyl-2-oxobutanoate + L-glutamate <-> L-valine zwitterion + 2-oxoglutarate  (intracellular)
   Genes: CYB_0479

9. L-Isoleucine:2-oxoglutarate aminotransferase (MNXR31743_i), EC 2.6.1.42, 2.6.1.67
   2-oxoglutarate + L-isoleucine zwitterion <-> (S)-3-methyl-2-oxovalerate + L-glutamate  (intracellular)
   Genes: CYB_0479

10. (R)-2,3-Dihydroxy-3-methylpentanoate hydro-lyase (MNXR1536_i), EC 4.2.1.9
   H2O + (S)-3-methyl-2-oxovalerate <-> (2R,3R)-2,3-dihydroxy-3-methylpentanoate  (intracellular)
   Genes: CYB_1987

11. (R)-2,3-Dihydroxy-3-methylpentanoate:NADP+ oxidoreductase (isomerizing) (MNXR15892_i), EC 1.1.1.86
   H(+) + (R)-3-hydroxy-3-methyl-2-oxopentanoate + NADPH <-> (2R,3R)-2,3-dihydroxy-3-methylpentanoate + NADP(+)  (intracellular)
   Genes: CYB_1789

12. (R)-2,3-Dihydroxy-3-methylbutanoate:NADP+ oxidoreductase (isomerizing) (MNXR15675_i), EC 1.1.1.86
   H(+) + 3-hydroxy-3-methyl-2-oxobutanoate + NADPH <-> NADP(+) + 2,3-dihydroxy-3-methylbutanoate  (intracellular)
   Genes: CYB_1789

13. 2,3-Dihydroxy-3-methylbutanoate hydro-lyase (MNXR1535_i), EC 4.2.1.9
   2,3-dihydroxy-3-methylbutanoate <-> H2O + 3-methyl-2-oxobutanoate  (intracellular)
   Genes: CYB_1987

14. acetyl-CoA:3-methyl-2-oxobutanoate C-acetyltransferase (thioester-hydrolysing, carboxymethyl-forming) (MNXR3135_i), EC 2.3.3.13, 4.1.3.12
   H2O + acetyl-CoA(4-) + 3-methyl-2-oxobutanoate <-> H(+) + CoA + (2S)-2-isopropylmalate(2-)  (intracellular)
   Genes: CYB_1307 or CYB_1442

15. L-Valine:pyruvate aminotransferase (MNXR5342_i), EC 2.6.1.66
   3-methyl-2-oxobutanoate + L-alanine zwitterion <-> L-valine zwitterion + pyruvate  (intracellular)
   Genes: CYB_0479

16. pyruvate:2-oxobutanoate acetaldehydetransferase (decarboxylating) (MNXR385_i), EC 2.2.1.6, 4.1.3.18
   H(+) + 2-oxobutanoate + pyruvate <-> (S)-2-hydroxy-2-ethyl-3-oxobutanoate + CO(2)  (intracellular)
   Genes: CYB_0648 or CYB_0971 or CYB_2144

17. (S)-2-Aceto-2-hydroxybutanoate:NADP+ oxidoreductase (isomerizing) (MNXR15893_i), EC 1.1.1.86, 5.4.99.3
   (S)-2-hydroxy-2-ethyl-3-oxobutanoate <-> (R)-3-hydroxy-3-methyl-2-oxopentanoate  (intracellular)
   Genes: CYB_1789

18. pyruvate:pyruvate acetaldehydetransferase (decarboxylating) (MNXR392_i), EC 2.2.1.6, 4.1.3.18
   H(+) + 2 pyruvate <-> CO(2) + 2-acetyllactate  (intracellular)
   Genes: CYB_0648 or CYB_0971 or CYB_2144

19. 2-Acetolactate methylmutase (MNXR6714_i), EC 1.1.1.86, 5.4.99.3
   3-hydroxy-3-methyl-2-oxobutanoate <-> 2-acetyllactate  (intracellular)
   Genes: CYB_1789

20. R01652 (MNXR3962_i), EC 1.1.1.85
   H(+) + (2S)-2-isopropyl-3-oxosuccinate(2-) <-> CO(2) + 4-methyl-2-oxopentanoate  (intracellular)
   Genes: CYB_1631

21. L-Valine:NAD+ oxidoreductase(deaminating) (MNXR14818_i), EC 1.4.1.23, 1.4.1.9
   H(+) + NADH(2-) + NH4(+) + 3-methyl-2-oxobutanoate <-> L-valine zwitterion + H2O + NAD(+)  (intracellular)
   Genes: CYB_0479

22. L-Isoleucine:NAD+ oxidoreductase(deaminating) (MNXR14982_i), EC 1.4.1.9
   H2O + L-isoleucine zwitterion + NAD(+) <-> H(+) + NADH(2-) + NH4(+) + (S)-3-methyl-2-oxovalerate  (intracellular)
   Genes: CYB_0479

23. (R)-2-Methylmalate hydro-lyase (MNXR7636_i), EC 4.2.1.35
   H2O + citraconate(2-) <-> D-citramalate(2-)  (intracellular)
   Genes: CYB_0327 or CYB_2021